One subsystem of SRR9220675.asm1 (Gibbons-Lab/2021_microbiome_course_data), a genome-scale metabolic model of an organism or community that the file does not name: 10 reactions and 7 genes.
The model file names no subsystems; reactions are grouped by the subsystem or pathway that their identifiers have in BiGG, VMH, KEGG or MetaCyc, so a group may be only a fragment of its pathway.

reaction | equation | compartment | EC | gene rule | PMID
Acetyl-CoA C-acyltransferase (hexanoyl-CoA) (r) | Acetyl-CoA + Hexanoyl-CoA (n-C6:0CoA) <=> 3-Oxooctanoyl-CoA + CoA | cytosol | 2.3.1.9 | - | -
Acetyl-CoA carboxylase | Acetyl-CoA + ATP + Bicarbonate => ADP + H+ + Malonyl CoA + Phosphate | cytosol | 6.4.1.2 | k141_85_12 or k141_85_14 or (k141_85_12 and k141_85_14) or (k141_85_12 and k141_85_14 and k141_85_15) | -
Malonyl-CoA-ACP transacylase | Acyl carrier protein + Malonyl CoA <=> CoA + Malonyl-[acyl-carrier protein] | cytosol | 2.3.1.-, 2.3.1.0, 2.3.1.39, 2.3.1.85, 2.3.1.86 | k141_42_11 or k141_85_9 or (k141_42_11 and k141_85_9) | -
Acyl-CoA dehydrogenase (decanoyl-CoA) | Decanoyl-CoA (n-C10:0CoA) + FAD <=> Trans-Dec-2-enoyl-CoA + FADH2 | cytosol | 1.3.99.3 | - | -
Acyl-CoA dehydrogenase (tetradecanoyl-CoA) | FAD + Tetradecanoyl-CoA (n-C14:0CoA) <=> FADH2 + Trans-Tetradec-2-enoyl-CoA | cytosol | 1.3.3.6, 1.3.8.7, 1.3.8.8, 1.3.8.9, 1.3.99.-, 1.3.99.3 | - | -
3-cis-2-trans-enoyl-CoA isomerase | Tetradecenoyl-CoA (n-C14:1CoA) <=> Trans-Tetradec-2-enoyl-CoA | cytosol | 5.3.3.8 | - | -
Acetyl-CoA C-acyltransferase (3-oxovaleryl-CoA) | Acetyl-CoA + Propanoyl-CoA <=> 3-Ocopentanoyl-CoA + CoA | cytosol | - | - | -
3-hydroxyacyl-CoA dehydrogenase (3-hydroxyacyl-CoA dehydrogenase (3-oxovaleryl-CoA)) | 3-Ocopentanoyl-CoA + H+ + NADH <=> 3-Hydroxypentoyl-CoA + NAD+ | cytosol | - | - | -
Acyl-CoA dehydrogenase (butanoyl-CoA) | Butanoyl-CoA + FAD => Crotonoyl-CoA + FADH2 | cytosol | 1.3.3.6, 1.3.8.1, 1.3.8.7, 1.3.99.-, 1.3.99.3 | - | -
Acyl-CoA dehydrogenase (butanoyl-CoA) | Crotonoyl-CoA + FADH2 => Butanoyl-CoA + FAD | cytosol | - | k141_40_29 or k141_40_30 | -

Subsystem: Membrane Lipid Metabolism